# Cardiolipin Biosynthesis CL(i-14:0/18:0/18:2(9Z,11Z)/21:0) (PW241955)

Organism: Homo sapiens
Category: Metabolic

## Reactions among these elements
1. Dihydroxyacetone phosphate + NADH => Glycerol 3-phosphate + NAD; catalyst: Glycerol-3-phosphate dehydrogenase [NAD(+)], cytoplasmic (GPD1)
2. Isotetradecanoyl-CoA + Glycerol 3-phosphate => Coenzyme A + LysoPA(i-14:0/0:0); catalyst: Glycerol-3-phosphate acyltransferase (GPAM)

## Proteins
Glycerol-3-phosphate dehydrogenase [NAD(+)], cytoplasmic (GPD1, P21695); 1-Acyl-sn-glycerol-3-phosphate acyltransferase epsilon (AGPAT5, Q9NUQ2); Phosphatidate cytidylyltransferase 2 (CDS2, O95674); CDP-diacylglycerol--glycerol-3-phosphate 3-phosphatidyltransferase, mitochondrial (PGS1, Q32NB8); Phosphatidylglycerophosphatase and protein-tyrosine phosphatase 1 (PTPMT1, Q8WUK0); Cardiolipin synthase (CRLS1, Q9UJA2); Glycerol-3-phosphate acyltransferase

## Genes in the diagram
GPAM

## Metabolites
Coenzyme A; Cytidine monophosphate; Cytidine triphosphate; Dihydroxyacetone phosphate; Glycerol 3-phosphate; Hydrogen Ion; Isotetradecanoyl-CoA; LysoPA(i-14:0/0:0); NAD; NADH; PG(16:0/16:0); Phosphate; Pyrophosphate; Stearoyl-CoA; Water

## Description
Cardiolipin (CL) is an important component of the inner mitochondrial membrane where it constitutes about 20% of the total lipid composition. It is essential for the optimal function of numerous enzymes that are involved in mitochondrial energy metabolism (Wikipedia). Cardiolipin biosynthesis occurs mainly in the mitochondria, but there also exists an alternative synthesis route for CDP-diacylglycerol that takes place in the endoplasmic reticulum. This second route may supplement this pathway. All membrane-localized enzymes are coloured dark green in the image. First, dihydroxyacetone phosphate (or glycerone phosphate) from glycolysis is used by the cytosolic enzyme glycerol-3-phosphate dehydrogenase [NAD(+)] to synthesize sn-glycerol 3-phosphate. Second, the mitochondrial outer membrane enzyme glycerol-3-phosphate acyltransferase esterifies an acyl-group to the sn-1 position of sn-glycerol 3-phosphate to form 1-acyl-sn-glycerol 3-phosphate (lysophosphatidic acid or LPA). Third, the enzyme 1-acyl-sn-glycerol-3-phosphate acyltransferase converts LPA into phosphatidic acid (PA or 1,2-diacyl-sn-glycerol 3-phosphate) by esterifying an acyl-group to the sn-2 position of the glycerol backbone. PA is then transferred to the inner mitochondrial membrane to continue cardiolipin synthesis. Fourth, magnesium-dependent phosphatidate cytidylyltransferase catalyzes the conversion of PA into CDP-diacylglycerol. Fifth, CDP-diacylglycerol--glycerol-3-phosphate 3-phosphatidyltransferase synthesizes phosphatidylglycerophosphate (PGP). Sixth, phosphatidylglycerophosphatase and protein-tyrosine phosphatase dephosphorylates PGP to form phosphatidylglycerol (PG). Last, cardiolipin synthase catalyzes the synthesis of cardiolipin by transferring a phosphatidyl group from a second CDP-diacylglycerol to PG. It requires a divalent metal cation cofactor.

## References
PMID 16678169, PMID 21173190, PMID 22409430, PMID 18238778